A KEGG organism pathway
Organism: Calothrix sp. PCC 7507 (Prokaryotes > Bacteria > Cyanobacteriota > Calothrix)
Genes are placed on KEGG's reference pathway by orthology. The organism may not use every step.

Reaction sequence 1
1. Sulfate <=> Adenylyl sulfate. ATP + Sulfate <=> Diphosphate + Adenylyl sulfate (R00529, EC 2.7.7.4). Catalysed by sulfate adenylyltransferase: Cal7507_2827.
2. Adenylyl sulfate => 3'-Phosphoadenylyl sulfate. ATP + Adenylyl sulfate <=> ADP + 3'-Phosphoadenylyl sulfate (R00509, EC 2.7.1.25). Catalysed by adenylylsulfate kinase: Cal7507_5062.
3. 3'-Phosphoadenylyl sulfate => Sulfite. Thioredoxin + 3'-Phosphoadenylyl sulfate <=> Thioredoxin disulfide + Sulfite + Adenosine 3',5'-bisphosphate (R02021, EC 1.8.4.8). Catalysed by phosphoadenosine phosphosulfate reductase: Cal7507_0334.
4. Sulfite <=> Hydrogen sulfide. Hydrogen sulfide + 6 Oxidized ferredoxin + 3 H2O <=> Sulfite + 6 Reduced ferredoxin + 6 H+ (R00859, EC 1.8.7.1). Catalysed by sulfite reductase (ferredoxin): Cal7507_2025.

Reaction sequence 2
1. L-Serine => O-Acetyl-L-serine. L-Serine + Acetyl-CoA <=> O-Acetyl-L-serine + CoA (R00586, EC 2.3.1.30). Catalysed by serine O-acetyltransferase: Cal7507_0059, Cal7507_1382, Cal7507_2260, Cal7507_3238, Cal7507_5318.
2. O-Acetyl-L-serine + Hydrogen sulfide => L-Cysteine. O-Acetyl-L-serine + Hydrogen sulfide <=> L-Cysteine + Acetate (R00897, EC 2.5.1.47). Catalysed by cysteine synthase: Cal7507_0165, Cal7507_1380, Cal7507_2361, Cal7507_3752.

Further reactions
  Sulfate <=> Adenylyl sulfate. ADP + Sulfate <=> Orthophosphate + Adenylyl sulfate (R00530, EC 2.7.7.5). Catalysed by sulfate adenylyltransferase (ADP) / ATP adenylyltransferase: Cal7507_4215.
  3'-Phosphoadenylyl sulfate => Adenylyl sulfate. 3'-Phosphoadenylyl sulfate + H2O <=> Adenylyl sulfate + Orthophosphate (R00508, EC 3.1.3.7). Catalysed by 3'(2'), 5'-bisphosphate nucleotidase: Cal7507_3177.
  Thiosulfate => Sulfite. Thiosulfate + Cyanide ion <=> Sulfite + Thiocyanate (R01931, EC 2.8.1.1). Catalysed by thiosulfate/3-mercaptopyruvate sulfurtransferase: Cal7507_1765, Cal7507_4785, Cal7507_5099.
  L-Homoserine => O-Succinyl-L-homoserine. Succinyl-CoA + L-Homoserine <=> CoA + O-Succinyl-L-homoserine (R01777, EC 2.3.1.46). Catalysed by homoserine O-acetyltransferase/O-succinyltransferase: Cal7507_2345.
  Alkanesulfonate => Sulfite. Alkanesulfonate + Reduced FMN + Oxygen <=> Aldehyde + FMN + Sulfite + H2O (R07210, EC 1.14.14.5). Catalysed by FMN reductase: Cal7507_1402; alkanesulfonate monooxygenase: Cal7507_0667, Cal7507_1269, Cal7507_1273, Cal7507_1404, Cal7507_4482.
  Methanesulfonic acid => Sulfite. Methanesulfonic acid + Reduced FMN + Oxygen <=> FMN + Sulfite + H2O + Formaldehyde (R10206, EC 1.14.14.34, 1.14.14.5). Catalysed by FMN reductase: Cal7507_1402; alkanesulfonate monooxygenase: Cal7507_0667, Cal7507_1269, Cal7507_1273, Cal7507_1404, Cal7507_4482.

Other genes on the map
  Cal7507_0339: sulfate ABC transporter, periplasmic sulfate-binding protein [K23163]
  Cal7507_1389: sulfate ABC transporter, periplasmic sulfate-binding protein [K23163]
  Cal7507_1390: sulfate ABC transporter, periplasmic sulfate-binding protein [K23163]
  Cal7507_1391: sulfate ABC transporter, periplasmic sulfate-binding protein [K23163]
  Cal7507_1388: sulfate ABC transporter, inner membrane subunit CysT [K02046]
  Cal7507_1387: sulfate ABC transporter, inner membrane subunit CysW [K02047]
  Cal7507_1383: sulfate ABC transporter, ATPase subunit [K02045; EC 7.3.2.3]
  Cal7507_1252: aliphatic sulfonates family ABC transporter, periplasmic ligand-binding protein [K15553]
  Cal7507_1253: aliphatic sulfonates family ABC transporter, periplasmic ligand-binding protein [K15553]
  Cal7507_1254: aliphatic sulfonates family ABC transporter, periplasmic ligand-binding protein [K15553]
  Cal7507_1256: ABC-type transporter, periplasmic subunit family 3 [K15553]
  Cal7507_1276: aliphatic sulfonates family ABC transporter, periplasmic ligand-binding protein [K15553]
  Cal7507_1293: aliphatic sulfonates family ABC transporter, periplasmic ligand-binding protein [K15553]
  Cal7507_1834: aliphatic sulfonates family ABC transporter, periplasmic ligand-binding protein [K15553]
  Cal7507_2317: aliphatic sulfonates family ABC transporter, periplasmic ligand-binding protein [K15553]
  Cal7507_2322: aliphatic sulfonates family ABC transporter, periplasmic ligand-binding protein [K15553]
  Cal7507_4474: ABC-type transporter, periplasmic subunit family 3 [K15553]
  Cal7507_4478: aliphatic sulfonates family ABC transporter, periplasmic ligand-binding protein [K15553]
  Cal7507_4480: aliphatic sulfonates family ABC transporter, periplasmic ligand-binding protein [K15553]
  Cal7507_4486: aliphatic sulfonates family ABC transporter, periplasmic ligand-binding protein [K15553]
  Cal7507_1261: ABC-type transporter, integral membrane subunit [K15554]
  Cal7507_1262: Taurine-transporting ATPase [K15555; EC 7.6.2.14]

This pathway is Sulfur metabolism - Calothrix sp. PCC 7507.
KEGG pathway calo00920
Class: Metabolism > Energy metabolism

Sulfur is an essential element for life and the metabolism of organic sulfur compounds plays an important role in the global sulfur cycle. Sulfur occurs in various oxidation states ranging from +6 in sulfate to -2 in sulfide (H2S). Sulfate reduction can occur in both an energy consuming assimilatory pathway and an energy producing dissimilatory pathway. The assimilatory pathway, which is found in a wide range of organisms, produces reduced sulfur compounds for the biosynthesis of S-containing amino acids and does not lead to direct excretion of sulfide. In the dissimilatory pathway, which is restricted to obligatory anaerobic bacterial and archaeal lineages, sulfate (or sulfur) is the terminal electron acceptor of the respiratory chain producing large quantities of inorganic sulfide. Both pathways start from the activation of sulfate by reaction with ATP to form adenylyl sulfate (APS). In the assimilatory pathway APS is converted to 3'-phosphoadenylyl sulfate (PAPS) and then reduced to sulfite, and sulfite is further reduced to sulfide by the assimilatory sulfite reductase. In the dissimilatory pathway APS is directly reduced to sulfite, and sulfite is further reduced to sulfide by the dissimilatory sulfite reductase. The capacity for oxidation of sulfur is quite widespread among bacteria and archaea, comprising phototrophs and chemolithoautotrophs. The SOX (sulfur-oxidation) system is a well-known sulfur oxidation pathway and is found in both photosynthetic and non-photosynthetic sulfur-oxidizing bacteria. Green sulfur bacteria and purple sulfur bacteria carry out anoxygenic photosynthesis with reduced sulfur compounds such as sulfide and elemental sulfur, as well as thiosulfate (in some species with the SOX system), as the electron donor for photoautotrophic growth. In some chemolithoautotrophic sulfur oxidizers (such as Thiobacillus denitrificans), it has been suggested that dissimilatory sulfur reduction enzymes operate in the reverse direction, forming a sulfur oxidation pathway from sulfite to APS and then to sulfate.

Modules complete in this genome
  Cysteine biosynthesis, serine => cysteine (M00021)
  Assimilatory sulfate reduction, sulfate => H2S (M00176)
